AGORA2 Bacillus cereus ATCC 10876: Folate metabolism
Organism: Bacillus cereus ATCC 10876
29 reactions and 41 genes.

- chorismate + L-glutamine => 4-amino-4-deoxychorismate + L-glutamate in the cytosol. 4-amino-4-deoxychorismate synthase (EC 2.6.1.85), encoded by 526980.3.1928_22.peg or 526980.3.1929_21.peg. MetaNetX MNXR30623.
- 4-amino-4-deoxychorismate => 4-Aminobenzoate + H+ + Pyruvate in the cytosol. 4-aminobenzoate synthase (EC 4.1.3.38), encoded by 526980.3.1930.peg. MetaNetX MNXR467.
- 2-Amino-4-hydroxy-6-hydroxymethyl-7,8-dihydropteridine + 4-Aminobenzoate => Dihydropteroate + H2O in the cytosol. dihydropteroate synthase (EC 2.5.1.15), encoded by (DJ50_RS00285 or WP_033682753.1) or WP_000664630.1. MetaNetX MNXR1587.
- ATP + Dihydropteroate + L-glutamate => ADP + 7,8-Dihydrofolate + H+ + phosphate in the cytosol. dihydrofolate synthase (EC 6.3.2.12), encoded by 526980.3.5583_11_19.peg. MetaNetX MNXR32670.
- 7,8-Dihydrofolate + NADP+ <=> Folate + NADPH in the cytosol. dihydrofolate reductase (EC 1.5.1.3), encoded by DJ50_RS27705 or WP_000637207.1 or DJ50_RS20165. MetaNetX MNXR2269.
- 7,8-Dihydrofolate + H+ + NADPH <=> NADP+ + 5,6,7,8-Tetrahydrofolate in the cytosol. Dihydrofolate Reductase (EC 1.5.1.3), encoded by 526980.3.1354_12.peg or 526980.3.1931_16.peg or 526980.3.3129_12.peg or 526980.3.4103_12.peg. Rhea 15012; KEGG R00939; MetaNetX MNXR97401.
- 5-formyltetrahydrofolate(2-) + L-glutamate <=> H+ + N-Formyl-L-glutamate + 5,6,7,8-Tetrahydrofolate in the cytosol. 5-Formyltetrahydrofolate:L-glutamate N-formiminotransferase, encoded by DJ50_RS08920 or WP_000598804.1.
- ATP + L-glutamate + 5,6,7,8-Tetrahydrofolate => ADP + H+ + phosphate + Tetrahydrofolyl-[Glu](2) in the cytosol. TetrahydrofolateL-glutamate gamma-ligase (ADP-forming) (EC 6.3.2.17), encoded by 526980.3.5583_11_19.peg. MetaNetX MNXR82872.
- ATP + Formate + 5,6,7,8-Tetrahydrofolate => 10-Formyltetrahydrofolate + ADP + phosphate in the cytosol. Formate-Tetrahydrofolate Ligase (EC 6.3.2.17), encoded by WP_014482011.1 or DJ50_RS20600. MetaNetX MNXR2319.
- 10-Formyltetrahydrofolate + ATP + 4 L-glutamate => 10-formyltetrahydrofolate-[Glu](5) + ADP + 3 H2O + H+ + phosphate in the cytosol. Folylpolyglutamate Synthetase (10Fthf) (EC 6.3.2.17), encoded by DJ50_RS05595 and DJ50_RS05595. MetaNetX MNXR81305.
- H2O + 5,10-Methenyltetrahydrofolate <=> 10-Formyltetrahydrofolate + H+ in the cytosol. Methenyltetrahydrofolate Cyclohydrolase (EC 3.5.4.9), encoded by (WP_014482011.1 or DJ50_RS20600) or (DJ50_RS06975 and DJ50_RS06975). Rhea 23703; KEGG R01655; MetaNetX MNXR101748.
- 5-Formiminotetrahydrofolate + L-glutamate <=> N-Formimidoyl-L-glutamate + H+ + 5,6,7,8-Tetrahydrofolate in the cytosol. Glutamate formiminotransferase (EC 2.1.2.5) @ Glutamate formyltransferase, encoded by WP_000598804.1 or DJ50_RS08920. MetaNetX MNXR32839.
- Glycine + NAD+ + 5,6,7,8-Tetrahydrofolate => CO2 + 5,10-Methylenetetrahydrofolate + NADH + Ammonium in the cytosol. Glycine Cleavage System (EC 2.1.2.10), encoded by DJ50_RS29270 or WP_000088588.1. MetaNetX MNXR83036.
- 5-Methyltetrahydrofolate + NADP+ <=> 2 H+ + 5,10-Methylenetetrahydrofolate + NADPH in the cytosol. methylenetetrahydrofolate reductase NADPH2 (EC 1.5.1.20), encoded by DJ50_RS06605. MetaNetX MNXR3645.
- 5,10-Methylenetetrahydrofolate + NADP+ <=> 5,10-Methenyltetrahydrofolate + NADPH in the cytosol. Methylenetetrahydrofolate Dehydrogenase (NADP) (EC 1.5.1.5), encoded by DJ50_RS06975 and DJ50_RS06975. Rhea 22815; KEGG R01220; MetaNetX MNXR101749.
- 5-formyltetrahydrofolate(2-) + H+ <=> H2O + 5,10-Methenyltetrahydrofolate in the cytosol. aminomethyltransferase, encoded by DJ50_RS29270 or WP_000088588.1. MetaNetX MNXR2272.
- N2-Formyl-N1-(5-phospho-D-ribosyl)glycinamide + 2 H+ + 5,6,7,8-Tetrahydrofolate <=> N1-(5-Phospho-D-ribosyl)glycinamide + H2O + 5,10-Methenyltetrahydrofolate in the cytosol. rxn03005, encoded by DJ50_RS29270 or WP_000088588.1.
- 2-Amino-4-hydroxy-6-hydroxymethyl-7,8-dihydropteridine diphosphate + 4-Aminobenzoate => Dihydropteroate + Diphosphate in the cytosol. dihydropteroate synthase (EC 2.5.1.15), encoded by 526980.3.1931_16.peg. MetaNetX MNXR69004.
- 7,8-dihydroneopterin 3-triphosphate(4-) + 3 H2O => Dihydroneopterin + 2 H+ + 3 phosphate in the cytosol. alkaline phosphatase (Dihydroneopterin) (EC 3.1.3.1), encoded by WP_000935920.1 or WP_000880691.1 or WP_000714912.1 or WP_000418924.1 or WP_000437066.1 or DJ50_RS06140 or WP_000454754.1 or WP_000434874.1 or DJ50_RS15940. MetaNetX MNXR603.
- Dihydroneopterin => 2-Amino-4-hydroxy-6-hydroxymethyl-7,8-dihydropteridine + glycolaldehyde in the cytosol. dihydroneopterin aldolase (EC 4.1.2.25), encoded by 526980.3.1932_7.peg. MetaNetX MNXR1567.
- 2-Amino-4-hydroxy-6-hydroxymethyl-7,8-dihydropteridine + ATP => 2-Amino-4-hydroxy-6-hydroxymethyl-7,8-dihydropteridine diphosphate + AMP + H+ in the cytosol. 2-amino-4-hydroxy-6-hydroxymethyldihydropteridine diphosphokinase (EC 2.7.6.3), encoded by 526980.3.1933.peg. MetaNetX MNXR55638.
- meso-2,6-Diaminoheptanedioate + H2O + NADP+ <=> H+ + L-2-Amino-6-oxopimelate + NADPH + Ammonium in the cytosol. Meso-diaminopimelate D-dehydrogenase (EC 1.4.1.16), encoded by 526980.3.2290.peg. MetaNetX MNXR93769.
- 7,8-dihydroneopterin 3-triphosphate(4-) + H2O => Dihydroneopterin monophosphate + H+ + Diphosphate in the cytosol. Dihydroneopterin triphosphate pyrophosphatase (EC 3.6.1.-), no gene assigned. MetaNetX MNXR1717.
- Dihydroneopterin monophosphate + H2O => Dihydroneopterin + phosphate in the cytosol. Dihydroneopterin monophosphate dephosphorylase (EC 3.6.1.-), no gene assigned. MetaNetX MNXR1716.
- 5-formyltetrahydrofolate(2-) + ATP => ADP + 5,10-Methenyltetrahydrofolate + phosphate in the cytosol. 5-Formethyltetrahydrofolate Cyclo-Ligase (EC 6.3.3.2), encoded by WP_000642752.1 or DJ50_RS06550 or WP_000366586.1. Rhea 10491; KEGG R02301; MetaNetX MNXR99668.
- GTP + H2O => Formamidopyrimidine nucleoside triphosphate in the cytosol. GTP 7, 8-8, 9-Dihydrolase (EC 3.5.4.16), encoded by DJ50_RS23235 or (WP_000504387.1 or DJ50_RS15800). MetaNetX MNXR2834.
- Formamidopyrimidine nucleoside triphosphate + H2O => 2,5-Diaminopyrimidine nucleoside triphosphate + Formate + H+ in the cytosol. Formamidopyrimidine Nucleoside Triphosphate 7, 8-8, 9-Dihydrolase (EC 3.5.4.16), encoded by DJ50_RS23235 or (DJ50_RS15800 or WP_000504387.1). MetaNetX MNXR85297.
- 2,5-Diaminopyrimidine nucleoside triphosphate => 2,5-Diamino-6-(5-triphosphoryl-3,4-trihydroxy-2-oxopentyl)- amino-4-oxopyrimidine in the cytosol. GTP 7, 8-8, 9-Dihydrolase (EC 3.5.4.16), encoded by DJ50_RS23235 or (DJ50_RS15800 or WP_000504387.1). MetaNetX MNXR74388.
- 7,8-dihydroneopterin 3-triphosphate(4-) + H2O => 2,5-Diamino-6-(5-triphosphoryl-3,4-trihydroxy-2-oxopentyl)- amino-4-oxopyrimidine in the cytosol. 2-Amino-4-Hydroxy-6- (Erythro-1, 2, 3-Trihydroxypropyl) Dihydropteridine Triphosphate 7, 8-8, 9-Dihydrolase (EC 3.5.4.16), encoded by DJ50_RS23235 or (DJ50_RS15800 or WP_000504387.1). MetaNetX MNXR74304.

Genes: DJ50_RS08920, WP_000598804.1, 526980.3.1930.peg, 526980.3.1928_22.peg, 526980.3.1929_21.peg, WP_000935920.1, WP_000880691.1, WP_000714912.1, WP_000418924.1, WP_000437066.1, DJ50_RS06140, WP_000454754.1, WP_000434874.1, DJ50_RS15940, 526980.3.2290.peg, DJ50_RS27705, WP_000637207.1, DJ50_RS20165, 526980.3.1354_12.peg, 526980.3.1931_16.peg, 526980.3.3129_12.peg, 526980.3.4103_12.peg, 526980.3.5583_11_19.peg, 526980.3.1932_7.peg, DJ50_RS00285, WP_033682753.1, WP_000664630.1, DJ50_RS29270, WP_000088588.1, DJ50_RS05595, WP_000642752.1, DJ50_RS06550, WP_000366586.1, WP_014482011.1, DJ50_RS20600, 526980.3.1933.peg, DJ50_RS06605, DJ50_RS06975, DJ50_RS23235, WP_000504387.1, DJ50_RS15800